One subsystem of G61_gf (liaochen1988/Deep_learning_metabolomics_Sergei), a genome-scale metabolic model of an organism or community that the file does not name: 5 reactions and 4 genes.
The model file names no subsystems; reactions are grouped by the subsystem or pathway that their identifiers have in BiGG, VMH, KEGG or MetaCyc, so a group may be only a fragment of its pathway.

1. Acetate kinase, EC 2.7.2.1, 2.7.2.15
   Acetate + ATP <=> Acetyl phosphate + ADP  (cytosol)
   Genes: GCOGNHGI_01616
   Rhea 11352, 11353; KEGG R00315; MetaNetX MNXR95269

2. Alcohol dehydrogenase (L-lactaldehyde), EC 1.1.1.21, 1.1.1.6, 1.1.1.78
   L-Lactaldehyde + NAD+ <=> H+ + Methylglyoxal + NADH  (cytosol)
   KEGG R02531, R10715; MetaNetX MNXR95715

3. Aldose reductase (acetol)
   Acetol cytosol + H+ + NADPH => (S)-Propane-1,2-diol + NADP+  (cytosol)
   MetaNetX MNXR95789

4. Sodium transport out via ABC system, EC 3.6.3.15, 3.6.3.7
   ATP [cytosol] + H2O [cytosol] + Sodium [cytosol] => ADP [cytosol] + H+ [cytosol] + Sodium [extracellular space] + Phosphate [cytosol]
   Genes: GCOGNHGI_00202
   Rhea 14633, 14634; MetaNetX MNXR101802

5. Pyruvate formate lyase, EC 2.3.1.54
   CoA + Pyruvate => Acetyl-CoA + Formate  (cytosol)
   Genes: GCOGNHGI_00102 or (GCOGNHGI_00102 and GCOGNHGI_00103)
   Rhea 11844, 11845; KEGG R00212; MetaNetX MNXR102514

Genes: GCOGNHGI_01616, GCOGNHGI_00202, GCOGNHGI_00102, GCOGNHGI_00103

Subsystem: Pyruvate metabolism